# Metabolic pathways - Diaphorobacter sp. HDW4A (part 8 of 10)
KEGG pathway dih01100
Organism: Diaphorobacter sp. HDW4A (Prokaryotes > Bacteria > Betaproteobacteria > Diaphorobacter)
Genes are placed on KEGG's reference pathway by orthology. The organism may not use every step.

[Further reactions]
Maleylpyruvate <=> 3-Fumarylpyruvate (R03868, EC 5.2.1.4). Catalysed by maleylpyruvate isomerase: maiA (G7047_06815).
3-Fumarylpyruvate <=> Fumarate + Pyruvate. 3-Fumarylpyruvate + H2O <=> Fumarate + Pyruvate (R01085, EC 3.7.1.20). Catalysed by fumarylpyruvate hydrolase: G7047_06810, G7047_09265.
L-Phenylalanine <=> 2-Phenylacetamide. L-Phenylalanine + Oxygen <=> 2-Phenylacetamide + CO2 (R00698, EC 1.11.1.21). Catalysed by catalase-peroxidase: katG (G7047_06330), katG (G7047_22725).
L-Phenylalanine <=> L-Tyrosine. Tetrahydrobiopterin + L-Phenylalanine + Oxygen <=> Dihydrobiopterin + L-Tyrosine + H2O (R01795, EC 1.14.16.1). Catalysed by phenylalanine-4-hydroxylase: G7047_19665.
(S)-4-Hydroxymandelate <=> 4-Hydroxyphenylglyoxylate. (S)-4-Hydroxymandelate + Oxygen <=> 4-Hydroxyphenylglyoxylate + Hydrogen peroxide (R06633, EC 1.1.3.46). Catalysed by 4-hydroxymandelate oxidase: G7047_00230.
4-Hydroxyphenylacetate <=> 3,4-Dihydroxyphenylacetate. 4-Hydroxyphenylacetate + Oxygen + NADH + H+ <=> 3,4-Dihydroxyphenylacetate + NAD+ + H2O (R02698, EC 1.14.14.9). Catalysed by 4-hydroxyphenylacetate 3-monooxygenase: G7047_27660.
Feruloyl-CoA <=> 4-Hydroxy-3-methoxyphenyl-beta-hydroxypropanoyl-CoA. Feruloyl-CoA + H2O <=> 4-Hydroxy-3-methoxyphenyl-beta-hydroxypropanoyl-CoA (R05772, EC 4.1.2.61). Catalysed by feruloyl-CoA hydratase/lyase: G7047_21870.
4-Hydroxy-3-methoxyphenyl-beta-hydroxypropanoyl-CoA <=> 4-Hydroxy-3-methoxy-benzaldehyde. 4-Hydroxy-3-methoxyphenyl-beta-hydroxypropanoyl-CoA <=> 4-Hydroxy-3-methoxy-benzaldehyde + Acetyl-CoA (R05773, EC 4.1.2.61). Catalysed by feruloyl-CoA hydratase/lyase: G7047_21870.
4-Coumaryl alcohol <=> p-Hydroxyphenyl lignin (R04007, EC 1.11.1.21). Catalysed by catalase-peroxidase: katG.
Coniferyl alcohol <=> Guaiacyl lignin (R02596, EC 1.11.1.21). Catalysed by catalase-peroxidase: katG.
Sinapyl alcohol <=> Syringyl lignin (R03919, EC 1.11.1.21). Catalysed by catalase-peroxidase: katG.
Itaconate <=> Itaconyl-CoA. ATP + Itaconate + CoA <=> ADP + Orthophosphate + Itaconyl-CoA (R02404, EC 6.2.1.5). Catalysed by succinyl-CoA synthetase alpha subunit: sucD; succinyl-CoA synthetase beta subunit: sucC.
Itaconate <=> Itaconyl-CoA. Succinyl-CoA + Itaconate <=> Succinate + Itaconyl-CoA (R02407, EC 2.8.3.-). Catalysed by itaconate CoA-transferase: G7047_08600, G7047_22700, G7047_24175.
2-Aminomuconate <=> gamma-Oxalocrotonate. 2-Aminomuconate + H2O <=> gamma-Oxalocrotonate + Ammonia (R03887, EC 3.5.99.5). Catalysed by 2-aminomuconate deaminase: G7047_06940, G7047_08820.
D-Fructose 6-phosphate <=> D-Fructose 1,6-bisphosphate. Diphosphate + D-Fructose 6-phosphate <=> Orthophosphate + D-Fructose 1,6-bisphosphate (R00764, EC 2.7.1.90). Catalysed by ATP-dependent phosphofructokinase / diphosphate-dependent phosphofructokinase: G7047_01255.
GTP <=> Guanosine 3'-diphosphate 5'-triphosphate. ATP + GTP <=> AMP + Guanosine 3'-diphosphate 5'-triphosphate (R00429, EC 2.7.6.5). Catalysed by GTP pyrophosphokinase: G7047_14755; GTP diphosphokinase / guanosine-3',5'-bis(diphosphate) 3'-diphosphatase: G7047_16500; GTP pyrophosphokinase: G7047_09345.
Guanosine 3'-diphosphate 5'-triphosphate <=> Guanosine 3',5'-bis(diphosphate). Guanosine 3'-diphosphate 5'-triphosphate + H2O <=> Guanosine 3',5'-bis(diphosphate) + Orthophosphate (R03409, EC 3.6.1.11, 3.6.1.40). Catalysed by exopolyphosphatase / guanosine-5'-triphosphate,3'-diphosphate pyrophosphatase: G7047_12950.
Guanosine 3',5'-bis(diphosphate) <=> GDP. Guanosine 3',5'-bis(diphosphate) + H2O <=> GDP + Diphosphate (R00336, EC 3.1.7.2). Catalysed by GTP diphosphokinase / guanosine-3',5'-bis(diphosphate) 3'-diphosphatase: G7047_16500.
GDP <=> GTP. GTP + Pyruvate <=> GDP + Phosphoenolpyruvate (R00430, EC 2.7.1.40). Catalysed by pyruvate kinase: pyk.
GTP <=> 3',5'-Cyclic GMP. GTP <=> 3',5'-Cyclic GMP + Diphosphate (R00434, EC 4.6.1.1). Catalysed by adenylate cyclase: G7047_04090.
3',5'-Cyclic GMP <=> GMP. 3',5'-Cyclic GMP + H2O <=> GMP (R01234, EC 3.1.4.17). Catalysed by 3',5'-cyclic-nucleotide phosphodiesterase: G7047_04245.
Xanthosine 5'-phosphate <=> Xanthosine. Xanthosine 5'-phosphate + H2O <=> Xanthosine + Orthophosphate (R02719, EC 3.1.3.5). Catalysed by 5'-nucleotidase: G7047_18510; 5'/3'-nucleotidase: surE; 5'-nucleotidase / UDP-sugar diphosphatase: G7047_18380.
Xanthosine <=> Xanthine. Xanthosine + Orthophosphate <=> Xanthine + alpha-D-Ribose 1-phosphate (R02297, EC 2.4.2.1). Catalysed by purine/pyrimidine-nucleoside phosphorylase: G7047_14085.
dGTP <=> dGMP. dGTP + H2O <=> dGMP + Diphosphate (R01855, EC 3.6.1.-). Catalysed by XTP/dITP diphosphohydrolase: rdgB (G7047_16535).
dGTP <=> Deoxyguanosine. dGTP + H2O <=> Deoxyguanosine + Triphosphate (R01856, EC 3.1.5.1). Catalysed by dGTPase: G7047_18120.
Deoxyguanosine <=> dGMP. dGMP + H2O <=> Deoxyguanosine + Orthophosphate (R01968, EC 3.1.3.5). Catalysed by 5'-nucleotidase: G7047_18510; 5'/3'-nucleotidase: surE; 5'-nucleotidase / UDP-sugar diphosphatase: G7047_18380.
GTP <=> dGTP. GTP + Formate <=> dGTP + CO2 + H2O (R11633, EC 1.1.98.6). Catalysed by ribonucleoside-triphosphate reductase (formate): G7047_06830.
Dihydrofolate <=> Folate. Dihydrofolate + NAD+ <=> Folate + NADH + H+ (R02235, EC 1.5.1.3). Catalysed by dihydrofolate reductase: G7047_02985.
Folate <=> Tetrahydrofolate. Tetrahydrofolate + 2 NAD+ <=> Folate + 2 NADH + 2 H+ (R00937, EC 1.5.1.3). Catalysed by dihydrofolate reductase: G7047_02985.
Tetrahydrofolate <=> 10-Formyltetrahydrofolate. 10-Formyltetrahydrofolate + H2O <=> Formate + Tetrahydrofolate (R00944, EC 3.5.1.10). Catalysed by formyltetrahydrofolate deformylase: purU (G7047_20320).
Folinic acid <=> 5,10-Methenyltetrahydrofolate. ATP + Folinic acid + H+ <=> ADP + Orthophosphate + 5,10-Methenyltetrahydrofolate (R02301, EC 6.3.3.2). Catalysed by 5-formyltetrahydrofolate cyclo-ligase: G7047_19705.
Tetrahydrofolate <=> 10-Formyltetrahydrofolate. L-Methionyl-tRNA + 10-Formyltetrahydrofolate <=> Tetrahydrofolate + N-Formylmethionyl-tRNA (R03940, EC 2.1.2.9). Catalysed by methionyl-tRNA formyltransferase: G7047_25845.
Tetrahydrofolate <=> 5,10-Methenyltetrahydrofolate. 5'-Phosphoribosylglycinamide + 5,10-Methenyltetrahydrofolate + H2O <=> 5'-Phosphoribosyl-N-formylglycinamide + Tetrahydrofolate (R04326, EC 2.1.2.2). Catalysed by phosphoribosylglycinamide formyltransferase 1: G7047_17690.
Folate <=> Tetrahydrofolate. Tetrahydrofolate + 2 NADP+ <=> Folate + 2 NADPH + 2 H+ (R00940, EC 1.5.1.3). Catalysed by dihydrofolate reductase: G7047_02985.
Dihydrofolate <=> Folate. Dihydrofolate + NADP+ <=> Folate + NADPH + H+ (R02236, EC 1.5.1.3). Catalysed by dihydrofolate reductase: G7047_02985.
L-Methionine <=> Methanethiol. O-Acetyl-L-homoserine + Methanethiol <=> L-Methionine + Acetate (R00651, EC 2.5.1.49). Catalysed by O-acetylhomoserine (thiol)-lyase: G7047_06390, G7047_12305, G7047_17755, G7047_27220.
Thiosulfate <=> Sulfite. Thiosulfate + Cyanide ion <=> Sulfite + Thiocyanate (R01931, EC 2.8.1.1). Catalysed by thiosulfate/3-mercaptopyruvate sulfurtransferase: G7047_06315, G7047_16055.
Sulfite <=> Sulfate. Sulfite + H2O + 2 Ferricytochrome c <=> Sulfate + 2 Ferrocytochrome c + 2 H+ (R00528, EC 1.8.2.1). Catalysed by sulfite dehydrogenase (cytochrome) subunit A: G7047_21770.
P1,P4-Bis(5'-adenosyl)tetraphosphate <=> ADP. P1,P4-Bis(5'-adenosyl)tetraphosphate + H2O <=> 2 ADP (R00125, EC 3.6.1.41). Catalysed by bis(5'-nucleosyl)-tetraphosphatase (symmetrical): G7047_01950.
AMP <=> Adenine. AMP + H2O <=> Adenine + D-Ribose 5-phosphate (R00182, EC 3.2.2.4). Catalysed by AMP nucleosidase: G7047_20015.
AMP <=> Adenosine. ATP + Adenosine <=> ADP + AMP (R00185, EC 2.7.1.20). Catalysed by adenosine kinase: G7047_28130.
Adenosine <=> Adenine. Adenosine + Orthophosphate <=> Adenine + alpha-D-Ribose 1-phosphate (R01561, EC 2.4.2.1). Catalysed by purine-nucleoside/S-methyl-5'-thioadenosine phosphorylase / adenosine deaminase: pgeF; purine/pyrimidine-nucleoside phosphorylase: G7047_14085.
AMP <=> Adenine. AMP + Diphosphate <=> Adenine + 5-Phospho-alpha-D-ribose 1-diphosphate (R00190, EC 2.4.2.7). Catalysed by adenine phosphoribosyltransferase: G7047_00345, G7047_22560.
ATP <=> 3',5'-Cyclic AMP. ATP <=> 3',5'-Cyclic AMP + Diphosphate (R00089, EC 4.6.1.1). Catalysed by adenylate cyclase: G7047_04090.
3',5'-Cyclic AMP <=> AMP. 3',5'-Cyclic AMP + H2O <=> AMP (R00191, EC 3.1.4.17, 3.1.4.53). Catalysed by 3',5'-cyclic-AMP phosphodiesterase: G7047_17955; 3',5'-cyclic-nucleotide phosphodiesterase: G7047_04245.
dATP <=> dADP. dATP + Pyruvate <=> dADP + Phosphoenolpyruvate (R01138, EC 2.7.1.40). Catalysed by pyruvate kinase: pyk.
dADP <=> dAMP. ATP + dAMP <=> ADP + dADP (R01547, EC 2.7.4.3). Catalysed by adenylate kinase: adk.
dAMP <=> Deoxyadenosine. dAMP + H2O <=> Deoxyadenosine + Orthophosphate (R02088, EC 3.1.3.5). Catalysed by 5'-nucleotidase: G7047_18510; 5'/3'-nucleotidase: surE; 5'-nucleotidase / UDP-sugar diphosphatase: G7047_18380.
ATP <=> dATP. ATP + Formate <=> dATP + CO2 + H2O (R11634, EC 1.1.98.6). Catalysed by ribonucleoside-triphosphate reductase (formate): G7047_06830.
Methanesulfonic acid <=> Sulfite. Methanesulfonic acid + NADH + H+ + Oxygen <=> Formaldehyde + NAD+ + Sulfite + H2O (R09513, EC 1.14.13.111). Catalysed by toluene monooxygenase electron transfer component: G7047_13310.
Methanesulfonic acid <=> Sulfite. Methanesulfonic acid + Reduced FMN + Oxygen <=> FMN + Sulfite + H2O + Formaldehyde (R10206, EC 1.14.14.34, 1.14.14.5). Catalysed by alkanesulfonate monooxygenase: G7047_16975.
Cob(I)yrinate a,c diamide <=> Adenosyl cobyrinate a,c diamide. Cob(I)yrinate a,c diamide + ATP <=> Adenosyl cobyrinate a,c diamide + Triphosphate (R05220, EC 2.5.1.17). Catalysed by cob(I)alamin adenosyltransferase: G7047_23340; cob(I)alamin adenosyltransferase: cobO.
1-(5'-Phosphoribosyl)-5-amino-4-imidazolecarboxamide <=> 5-Amino-4-imidazolecarboxyamide. 1-(5'-Phosphoribosyl)-5-amino-4-imidazolecarboxamide + Diphosphate <=> 5-Amino-4-imidazolecarboxyamide + 5-Phospho-alpha-D-ribose 1-diphosphate (R04378, EC 2.4.2.7). Catalysed by adenine phosphoribosyltransferase: G7047_00345, G7047_22560.
Hypoxanthine <=> Adenine. Adenine + H2O <=> Hypoxanthine + Ammonia (R01244, EC 3.5.4.2). Catalysed by adenine deaminase: G7047_15765.
IMP <=> GMP. IMP + Ammonia + NADP+ <=> GMP + NADPH + H+ (R01134, EC 1.7.1.7). Catalysed by GMP reductase: G7047_18010.
Dimethylallyl diphosphate <=> tRNA containing 6-isopentenyladenosine. Dimethylallyl diphosphate + tRNA adenine <=> Diphosphate + tRNA containing 6-isopentenyladenosine (R01122, EC 2.5.1.75). Catalysed by tRNA dimethylallyltransferase: miaA (G7047_15905).
3-Methyl-2-oxobutanoic acid <=> L-Valine. L-Valine + Pyruvate <=> 3-Methyl-2-oxobutanoic acid + L-Alanine (R01215, EC 2.6.1.66). Catalysed by alanine-synthesizing transaminase: G7047_01505.
2-Oxobutanoate <=> Propanoyl-CoA. 2-Oxobutanoate + CoA <=> Propanoyl-CoA + Formate (R06987, EC 2.3.1.54). Catalysed by formate C-acetyltransferase: G7047_03640.
D-Fructose 1-phosphate <=> Glycerone phosphate. D-Fructose 1-phosphate <=> Glycerone phosphate + D-Glyceraldehyde (R02568, EC 4.1.2.13). Catalysed by fructose-bisphosphate aldolase, class II: G7047_26605.
D-Mannose <=> D-Mannose 6-phosphate. Protein N(pi)-phospho-L-histidine + D-Mannose <=> Protein histidine + D-Mannose 6-phosphate (R02630, EC 2.7.1.191). Catalysed by mannose PTS system EIIA component: G7047_21355.
beta-D-Glucose <=> beta-D-Glucose 6-phosphate. ATP + beta-D-Glucose <=> ADP + beta-D-Glucose 6-phosphate (R01600, EC 2.7.1.2). Catalysed by glucokinase: G7047_19750.
CTP <=> CMP. CTP + H2O <=> CMP + Diphosphate (R00515, EC 3.6.1.-). Catalysed by nucleoside triphosphate pyrophosphatase: G7047_07790.
CMP <=> Cytidine. CMP + H2O <=> Cytidine + Orthophosphate (R00511, EC 3.1.3.5). Catalysed by 5'-nucleotidase: G7047_18510; 5'/3'-nucleotidase: surE; 5'-nucleotidase / UDP-sugar diphosphatase: G7047_18380.
Uracil <=> Cytosine. Cytosine + H2O <=> Uracil + Ammonia (R00974, EC 3.5.4.1). Catalysed by cytosine/creatinine deaminase: G7047_22405.
Cytidine <=> Cytosine. Cytidine + Orthophosphate <=> Cytosine + alpha-D-Ribose 1-phosphate (R02296, EC 2.4.2.2). Catalysed by purine/pyrimidine-nucleoside phosphorylase: G7047_14085.
dCTP <=> dUTP. dCTP + H2O <=> dUTP + Ammonia (R02325, EC 3.5.4.13). Catalysed by dCTP deaminase: G7047_01890.
dUDP <=> dUMP. ATP + dUMP <=> ADP + dUDP (R02098, EC 2.7.4.9). Catalysed by dTMP kinase: G7047_07185.
dUTP <=> UTP. UTP + Formate <=> dUTP + CO2 + H2O (R11635, EC 1.1.98.6). Catalysed by ribonucleoside-triphosphate reductase (formate): G7047_06830.
CTP <=> dCTP. CTP + Formate <=> dCTP + CO2 + H2O (R11636, EC 1.1.98.6). Catalysed by ribonucleoside-triphosphate reductase (formate): G7047_06830.
L-Serine <=> D-Serine (R00589, EC 5.1.1.10). Catalysed by amino-acid racemase: G7047_22100.
D-Serine <=> Pyruvate. D-Serine <=> Pyruvate + Ammonia (R00221, EC 4.3.1.18). Catalysed by D-serine dehydratase: G7047_13140.
L-Serine <=> Dehydroalanine. L-Serine <=> Dehydroalanine + H2O (R00590, EC 4.3.1.17). Catalysed by L-serine dehydratase: G7047_24130.
L-Serine <=> 5,10-Methylenetetrahydromethanopterin. L-Serine + 5,6,7,8-Tetrahydromethanopterin <=> 5,10-Methylenetetrahydromethanopterin + Glycine + H2O (R09099, EC 2.1.2.1). Catalysed by glycine hydroxymethyltransferase: G7047_06450.
D-Glycerate <=> 2-Hydroxy-3-oxopropanoate. D-Glycerate + NAD+ <=> 2-Hydroxy-3-oxopropanoate + NADH + H+ (R01745, EC 1.1.1.60). Catalysed by 2-hydroxy-3-oxopropionate reductase: glxR (G7047_25240), G7047_26180.
D-Glycerate <=> 2-Hydroxy-3-oxopropanoate. D-Glycerate + NADP+ <=> 2-Hydroxy-3-oxopropanoate + NADPH + H+ (R01747, EC 1.1.1.60). Catalysed by 2-hydroxy-3-oxopropionate reductase: glxR, G7047_26180.
N-Acetyl-D-glucosamine <=> N-Acetyl-alpha-D-glucosamine 1-phosphate. N-Acetyl-D-glucosamine + ATP <=> N-Acetyl-alpha-D-glucosamine 1-phosphate + ADP (R08968, EC 2.7.1.162, 2.7.1.-). Catalysed by N-acetylmuramate 1-kinase: G7047_22465.
Chitobiose <=> N-Acetyl-D-glucosamine. Chitobiose + H2O <=> 2 N-Acetyl-D-glucosamine (R00022, EC 3.2.1.52). Catalysed by beta-N-acetylhexosaminidase: nagZ (G7047_01240).
Uroporphyrinogen I <=> Coproporphyrinogen I. Uroporphyrinogen I <=> Coproporphyrinogen I + 4 CO2 (R04972, EC 4.1.1.37). Catalysed by uroporphyrinogen decarboxylase: G7047_27205.
Protoporphyrin <=> Magnesium protoporphyrin. ATP + Protoporphyrin + Magnesium cation + H2O <=> ADP + Orthophosphate + Magnesium protoporphyrin + 2 H+ (R03877, EC 6.6.1.1). Catalysed by magnesium chelatase subunit I: G7047_22330.
Heme <=> Heme O. Heme + H2O + trans,trans-Farnesyl diphosphate <=> Heme O + Diphosphate (R07411, EC 2.5.1.141). Catalysed by heme o synthase: G7047_28745.
Heme O <=> Heme A. Heme O + H2O + 2 Acceptor <=> Heme A + 2 Reduced acceptor (R07412, EC 1.17.99.9). Catalysed by heme a synthase: G7047_28740.
L-Proline <=> Hydroxyproline. L-Proline + 2-Oxoglutarate + Oxygen <=> Hydroxyproline + Succinate + CO2 (R01252, EC 1.14.11.2). Catalysed by prolyl 4-hydroxylase: G7047_01090.
Hydroxyproline <=> L-1-Pyrroline-3-hydroxy-5-carboxylate. Hydroxyproline + NAD+ <=> L-1-Pyrroline-3-hydroxy-5-carboxylate + NADH + H+ (R03291, EC 1.5.1.2). Catalysed by pyrroline-5-carboxylate reductase: G7047_20600.
Hydroxyproline <=> L-1-Pyrroline-3-hydroxy-5-carboxylate. Hydroxyproline + NADP+ <=> L-1-Pyrroline-3-hydroxy-5-carboxylate + NADPH + H+ (R03293, EC 1.5.1.2). Catalysed by pyrroline-5-carboxylate reductase: G7047_20600.
UMP <=> UTP. UTP + H2O <=> UMP + Diphosphate (R00662, EC 3.6.1.-). Catalysed by nucleoside triphosphate pyrophosphatase: G7047_07790; UTP pyrophosphatase: G7047_03135.
UMP <=> Uridine. UMP + H2O <=> Uridine + Orthophosphate (R00963, EC 3.1.3.5). Catalysed by 5'-nucleotidase: G7047_18510; 5'/3'-nucleotidase: surE; 5'-nucleotidase / UDP-sugar diphosphatase: G7047_18380.
UMP <=> Uracil. UMP + Diphosphate <=> Uracil + 5-Phospho-alpha-D-ribose 1-diphosphate (R00966, EC 2.4.2.9). Catalysed by uracil phosphoribosyltransferase: upp (G7047_07735); pyrimidine operon attenuation protein / uracil phosphoribosyltransferase: pyrR (G7047_28425).
Riboflavin <=> FMN. FMN + H2O <=> Riboflavin + Orthophosphate (R00548, EC 3.1.3.102). Catalysed by FMN hydrolase / 5-amino-6-(5-phospho-D-ribitylamino)uracil phosphatase: G7047_06360.
Thiamin diphosphate <=> Thiamin monophosphate. Thiamin diphosphate + H2O <=> Thiamin monophosphate + Orthophosphate (R00615, EC 3.6.1.-). Catalysed by ribosome biogenesis GTPase / thiamine phosphate phosphatase: rsgA.
Thiamin diphosphate <=> Thiamin triphosphate. Thiamin diphosphate + ADP <=> Thiamin triphosphate + AMP (R11319, EC 2.7.4.3). Catalysed by adenylate kinase: adk.
Inositol 1-phosphate <=> myo-Inositol. Inositol 1-phosphate + H2O <=> myo-Inositol + Orthophosphate (R01185, EC 3.1.3.25). Catalysed by myo-inositol-1(or 4)-monophosphatase: G7047_14980.
Menaquinone <=> Menaquinol. Menaquinone + H+ + NADH <=> Menaquinol + NAD+ (R02964, EC 1.6.5.2). Catalysed by NAD(P)H dehydrogenase (quinone): wrbA (G7047_03795).
4-Hydroxybenzoate <=> 4-Hydroxybenzaldehyde. 4-Hydroxybenzaldehyde + NAD+ + H2O <=> 4-Hydroxybenzoate + NADH + H+ (R01293, EC 1.2.1.28). Catalysed by benzaldehyde dehydrogenase (NAD): G7047_21875.
3,4-Dihydroxybenzoate <=> 4-Carboxy-2-hydroxymuconate semialdehyde. 3,4-Dihydroxybenzoate + Oxygen <=> 4-Carboxy-2-hydroxymuconate semialdehyde (R01632, EC 1.13.11.8). Catalysed by protocatechuate 4,5-dioxygenase, alpha chain: ligA (G7047_27835); protocatechuate 4,5-dioxygenase, beta chain: G7047_27840.
4-Hydroxybenzoate <=> 3,4-Dihydroxybenzoate. 4-Hydroxybenzoate + Oxygen + NADPH + H+ <=> 3,4-Dihydroxybenzoate + NADP+ + H2O (R01298, EC 1.14.13.2). Catalysed by p-hydroxybenzoate 3-monooxygenase: pobA (G7047_27860).
2-Polyprenyl-6-methoxy-1,4-benzoquinone <=> 2-Polyprenyl-3-methyl-6-methoxy-1,4-benzoquinone. 2-Polyprenyl-6-methoxy-1,4-benzoquinone + S-Adenosyl-L-methionine <=> 2-Polyprenyl-3-methyl-6-methoxy-1,4-benzoquinone + S-Adenosyl-L-homocysteine (R08774). Catalysed by demethylmenaquinone methyltransferase / 2-methoxy-6-polyprenyl-1,4-benzoquinol methylase: ubiE.
2-Polyprenyl-3-methyl-6-methoxy-1,4-benzoquinone <=> 2-Polyprenyl-3-methyl-5-hydroxy-6-methoxy-1,4-benzoquinone. 2-Polyprenyl-3-methyl-6-methoxy-1,4-benzoquinone + Reduced acceptor + Oxygen <=> 2-Polyprenyl-3-methyl-5-hydroxy-6-methoxy-1,4-benzoquinone + Acceptor + H2O (R08775, EC 1.14.13.-). Catalysed by 3-demethoxyubiquinol 3-hydroxylase: coq7.
Links Ubiquinol and Ubiquinone. 2 Ubiquinol + Oxygen + 4 H+ <=> 2 Ubiquinone + 2 H2O + 4 H+ (R11325, EC 7.1.1.7). Catalysed by cytochrome bd ubiquinol oxidase subunit I: G7047_03920; cytochrome bd ubiquinol oxidase subunit II: cydB (G7047_03925).
Links Ubiquinol and Ubiquinone. 2 Ubiquinol + Oxygen + 8 H+ <=> 2 Ubiquinone + 2 H2O + 8 H+ (R11335, EC 7.1.1.3). Catalysed by cytochrome o ubiquinol oxidase subunit II: cyoA (G7047_04125); cytochrome o ubiquinol oxidase subunit I: cyoB (G7047_04120).
meso-2,6-Diaminoheptanedioate <=> UDP-N-acetylmuramoyl-L-alanyl-gamma-D-glutamyl-meso-2,6-diaminopimelate. ATP + UDP-N-acetylmuramoyl-L-alanyl-D-glutamate + meso-2,6-Diaminoheptanedioate <=> ADP + Orthophosphate + UDP-N-acetylmuramoyl-L-alanyl-gamma-D-glutamyl-meso-2,6-diaminopimelate (R02788, EC 6.3.2.13). Catalysed by UDP-N-acetylmuramoyl-L-alanyl-D-glutamate--2,6-diaminopimelate ligase: G7047_27910.
UDP-N-acetylmuramoyl-L-alanyl-gamma-D-glutamyl-meso-2,6-diaminopimelate <=> UDP-N-acetylmuramoyl-L-alanyl-D-glutamyl-6-carboxy-L-lysyl-D-alanyl-D-alanine. ATP + UDP-N-acetylmuramoyl-L-alanyl-gamma-D-glutamyl-meso-2,6-diaminopimelate + D-Alanyl-D-alanine <=> ADP + Orthophosphate + UDP-N-acetylmuramoyl-L-alanyl-D-glutamyl-6-carboxy-L-lysyl-D-alanyl-D-alanine (R04617, EC 6.3.2.10). Catalysed by UDP-N-acetylmuramoyl-tripeptide--D-alanyl-D-alanine ligase: murF (G7047_27915).
UDP-N-acetylmuramoyl-L-alanyl-D-glutamyl-6-carboxy-L-lysyl-D-alanyl-D-alanine <=> Undecaprenyl-diphospho-N-acetylmuramoyl-L-alanyl-D-glutamyl-meso-2,6-diaminopimeloyl-D-alanyl-D-alanine. UDP-N-acetylmuramoyl-L-alanyl-D-glutamyl-6-carboxy-L-lysyl-D-alanyl-D-alanine + di-trans,poly-cis-Undecaprenyl phosphate <=> UMP + Undecaprenyl-diphospho-N-acetylmuramoyl-L-alanyl-D-glutamyl-meso-2,6-diaminopimeloyl-D-alanyl-D-alanine (R05630, EC 2.7.8.13). Catalysed by phospho-N-acetylmuramoyl-pentapeptide-transferase: G7047_27920.
Undecaprenyl-diphospho-N-acetylmuramoyl-L-alanyl-D-glutamyl-meso-2,6-diaminopimeloyl-D-alanyl-D-alanine <=> Undecaprenyl-diphospho-N-acetylmuramoyl-(N-acetylglucosamine)-L-alanyl-D-glutamyl-meso-2,6-diaminopimeloyl-D-alanyl-D-alanine. Undecaprenyl-diphospho-N-acetylmuramoyl-L-alanyl-D-glutamyl-meso-2,6-diaminopimeloyl-D-alanyl-D-alanine + UDP-N-acetyl-alpha-D-glucosamine <=> Undecaprenyl-diphospho-N-acetylmuramoyl-(N-acetylglucosamine)-L-alanyl-D-glutamyl-meso-2,6-diaminopimeloyl-D-alanyl-D-alanine + UDP (R05032, EC 2.4.1.227). Catalysed by UDP-N-acetylglucosamine--N-acetylmuramyl-(pentapeptide) pyrophosphoryl-undecaprenol N-acetylglucosamine transferase: murG (G7047_27935).
UDP-glucose <=> alpha,alpha'-Trehalose 6-phosphate. UDP-glucose + alpha-D-Glucose 6-phosphate <=> UDP + alpha,alpha'-Trehalose 6-phosphate (R02737, EC 2.4.1.15). Catalysed by trehalose 6-phosphate synthase: otsA (G7047_19745).
alpha,alpha'-Trehalose 6-phosphate <=> alpha,alpha-Trehalose. alpha,alpha'-Trehalose 6-phosphate + H2O <=> alpha,alpha-Trehalose + Orthophosphate (R02778, EC 3.1.3.12). Catalysed by trehalose 6-phosphate phosphatase: otsB (G7047_19735).
D-Glucuronolactone <=> D-Glucarate. D-Glucuronolactone + NAD+ + 2 H2O <=> D-Glucarate + NADH + H+ (R02957, EC 1.2.1.3). Catalysed by aldehyde dehydrogenase (NAD+): G7047_10245, G7047_13095, G7047_23055.
2,5-Dioxopentanoate <=> 2-Oxoglutarate. 2,5-Dioxopentanoate + NAD+ + H2O <=> 2-Oxoglutarate + NADH + H+ (R11768, EC 1.2.1.-). Catalysed by alpha-ketoglutaric semialdehyde dehydrogenase: G7047_04690.
3-Dehydro-L-gulonate <=> 3-Dehydro-L-gulonate 6-phosphate. 3-Dehydro-L-gulonate + ATP <=> 3-Dehydro-L-gulonate 6-phosphate + ADP (R07127, EC 2.7.1.53). Catalysed by L-xylulokinase: G7047_28775.
L-Xylulose <=> L-Xylulose 5-phosphate. ATP + L-Xylulose <=> ADP + L-Xylulose 5-phosphate (R01901, EC 2.7.1.53). Catalysed by L-xylulokinase: G7047_28775.
O-Succinyl-L-homoserine <=> L-Homocysteine. O-Succinyl-L-homoserine + Hydrogen sulfide <=> L-Homocysteine + Succinate (R01288, EC 2.5.1.-). Catalysed by O-succinylhomoserine sulfhydrylase: G7047_14050.
Toluate <=> cis-1,2-Dihydroxy-4-methylcyclohexa-3,5-diene-1-carboxylate. Toluate + Oxygen + NADPH + H+ <=> cis-1,2-Dihydroxy-4-methylcyclohexa-3,5-diene-1-carboxylate + NADP+ (R05291, EC 1.14.12.-). Catalysed by benzoate/toluate 1,2-dioxygenase subunit alpha: G7047_12835; benzoate/toluate 1,2-dioxygenase subunit beta: benB; benzoate/toluate 1,2-dioxygenase reductase component: G7047_12825.
cis-1,2-Dihydroxy-4-methylcyclohexa-3,5-diene-1-carboxylate <=> 4-Methylcatechol. cis-1,2-Dihydroxy-4-methylcyclohexa-3,5-diene-1-carboxylate + NADP+ <=> 4-Methylcatechol + CO2 + NADPH + H+ (R05293, EC 1.3.1.67). Catalysed by dihydroxycyclohexadiene carboxylate dehydrogenase: G7047_12820.
Indole-3-acetaldehyde <=> Indole-3-acetate. Indole-3-acetaldehyde + NAD+ + H2O <=> Indole-3-acetate + NADH + H+ (R02678, EC 1.2.1.3). Catalysed by aldehyde dehydrogenase (NAD+): G7047_10245, G7047_13095, G7047_23055.
(Indol-3-yl)acetamide <=> Indole-3-acetate. (Indol-3-yl)acetamide + H2O <=> Indole-3-acetate + Ammonia (R03096, EC 3.5.1.4). Catalysed by amidase: G7047_03285, G7047_03620, G7047_10870.
3-Indoleacetonitrile <=> Indole-3-acetate. 3-Indoleacetonitrile + 2 H2O <=> Indole-3-acetate + Ammonia (R03093, EC 3.5.5.1). Catalysed by nitrilase: G7047_28810.
Benzoyl-CoA <=> Benzoate. ATP + Benzoate + CoA <=> AMP + Diphosphate + Benzoyl-CoA (R01422, EC 6.2.1.25). Catalysed by benzoate-CoA ligase: G7047_17790.
4-Hydroxybenzoyl-CoA <=> 4-Hydroxybenzoate. 4-Hydroxybenzoyl-CoA + H2O <=> 4-Hydroxybenzoate + CoA (R01301, EC 3.1.2.23). Catalysed by 4-hydroxybenzoyl-CoA thioesterase: G7047_27135.
3-Oxoadipyl-CoA <=> 3-Oxoadipate. Succinyl-CoA + 3-Oxoadipate <=> Succinate + 3-Oxoadipyl-CoA (R02990, EC 2.8.3.6). Catalysed by 3-oxoadipate CoA-transferase, alpha subunit: G7047_08325, G7047_24500, G7047_28610; 3-oxoadipate CoA-transferase, beta subunit: G7047_08330, G7047_24495, G7047_28615.
3-Oxoadipate <=> 2-Maleylacetate. 3-Oxoadipate + NAD+ <=> 2-Maleylacetate + NADH + H+ (R02988, EC 1.3.1.32). Catalysed by maleylacetate reductase: G7047_09835, G7047_13085.
3-Oxoadipate <=> 2-Maleylacetate. 3-Oxoadipate + NADP+ <=> 2-Maleylacetate + NADPH + H+ (R02989, EC 1.3.1.32). Catalysed by maleylacetate reductase: G7047_09835, G7047_13085.
L-Formylkynurenine <=> Formylanthranilate. L-Formylkynurenine + H2O <=> Formylanthranilate + L-Alanine (R03936, EC 3.7.1.3). Catalysed by kynureninase: kynU.
Formylanthranilate <=> Anthranilate. Formylanthranilate + H2O <=> Formate + Anthranilate (R00988, EC 3.5.1.9). Catalysed by arylformamidase: kynB.
Anthranilate <=> L-Kynurenine. L-Kynurenine + H2O <=> Anthranilate + L-Alanine (R00987, EC 3.7.1.3). Catalysed by kynureninase: kynU.
3-Hydroxyanthranilate <=> Cinnavalininate. 2 3-Hydroxyanthranilate + 4 Oxygen <=> Cinnavalininate + 2 Superoxide + 2 Hydrogen peroxide + 2 H+ (R02670, EC 1.11.1.21). Catalysed by catalase-peroxidase: katG.
Nicotinate D-ribonucleotide <=> Nicotinate. Nicotinate D-ribonucleotide + Diphosphate + ADP + Orthophosphate <=> Nicotinate + 5-Phospho-alpha-D-ribose 1-diphosphate + ATP + H2O + H+ (R01724, EC 6.3.4.21). Catalysed by nicotinate phosphoribosyltransferase: pncB (G7047_13985), pncB (G7047_18235).
Nicotinate <=> Nicotinamide. Nicotinamide + H2O <=> Nicotinate + Ammonia (R01268, EC 3.5.1.19). Catalysed by nicotinamidase/pyrazinamidase: G7047_18230.
Nicotinate D-ribonucleotide <=> Nicotinate D-ribonucleoside. Nicotinate D-ribonucleotide + H2O <=> Nicotinate D-ribonucleoside + Orthophosphate (R03346, EC 3.1.3.5). Catalysed by 5'-nucleotidase: G7047_18510; 5'/3'-nucleotidase: surE; 5'-nucleotidase / UDP-sugar diphosphatase: G7047_18380.
NAD+ <=> NADP+. ATP + NAD+ <=> ADP + NADP+ (R00104, EC 2.7.1.23). Catalysed by NAD+ kinase: G7047_16755.
NAD+ <=> Nicotinamide. NAD+ + Histone N6-acetyl-L-lysine + H2O <=> Nicotinamide + Histone-L-lysine + O-Acetyl-ADP-ribose + H+ (R10633, EC 2.3.1.286). Catalysed by NAD-dependent protein deacetylase/lipoamidase: G7047_12150.
NAD+ <=> Nicotinamide. NAD+ + Protein N6-acetyl-L-lysine + H2O <=> Nicotinamide + Protein lysine + O-Acetyl-ADP-ribose + H+ (R10634, EC 2.3.1.286). Catalysed by NAD-dependent protein deacetylase/lipoamidase: G7047_12150.
NAD+ <=> NADP+. NADPH + NAD+ + H+ <=> NADP+ + NADH + H+ (R13176, EC 7.1.1.1). Catalysed by proton-translocating NAD(P)+ transhydrogenase subunit alpha: G7047_26610, G7047_26620; proton-translocating NAD(P)+ transhydrogenase subunit beta: G7047_26625.
dGDP <=> dGTP. dGTP + Pyruvate <=> dGDP + Phosphoenolpyruvate (R01858, EC 2.7.1.40). Catalysed by pyruvate kinase: pyk.
dGDP <=> dGMP. ATP + dGMP <=> ADP + dGDP (R02090, EC 2.7.4.8). Catalysed by guanylate kinase: gmk.
L-Alanine <=> D-Alanine (R00401, EC 5.1.1.1). Catalysed by alanine racemase: alr (G7047_24945).
(1R,6S)-1,6-Dihydroxycyclohexa-2,4-diene-1-carboxylate <=> Benzoate. Benzoate + NADPH + H+ + Oxygen <=> (1R,6S)-1,6-Dihydroxycyclohexa-2,4-diene-1-carboxylate + NADP+ (R05622, EC 1.14.12.10). Catalysed by benzoate/toluate 1,2-dioxygenase subunit alpha: G7047_12835; benzoate/toluate 1,2-dioxygenase subunit beta: benB; benzoate/toluate 1,2-dioxygenase reductase component: G7047_12825.
